AGORA2 Yersinia enterocolitica NFO: O-glycan degradation
Organism: Yersinia enterocolitica NFO
6 reactions and 6 genes.

1. L-fuconate hydro-lyase
   L-Fuconate => 2-Dehydro-3-deoxy-L-fuconate + Water  (cytosol)
   Genes: NFO_RS05525

2. GD1b synthase
   CMP-N-acetyl-beta-neuraminate(2-) + ganglioside GM1 <=> CMP + GD1b + proton  (cytosol)
   Genes: NFO_RS16370 or WP_019081313.1

3. GD2 synthase
   N-Acetyl-D-galactosaminyl-1,4-beta-N-acetylneuraminyl-2,3-alpha-D- galactosyl-1,4-beta-D-glucosylceramide + CMP-N-acetyl-beta-neuraminate(2-) <=> CMP + GD2 + proton  (cytosol)
   Genes: WP_019081313.1 or NFO_RS16370

4. GQ1 synthase
   CMP-N-acetyl-beta-neuraminate(2-) + GT1a <=> CMP + GQ1 + proton  (cytosol)
   Genes: WP_019081313.1 or NFO_RS16370

5. GT1b synthase
   CMP-N-acetyl-beta-neuraminate(2-) + N-acetylneuraminosyl-D-galactosyl-N-acetyl-D-galactosaminyl-(N-acetylneuraminosyl)-D-galactosyl-D-glucosylceramide dianion <=> CMP + GT1b + proton  (cytosol)
   Genes: WP_019081313.1 or NFO_RS16370

6. Sialidase, Cytosol (Neu2)
   GT1b + Water => N-acetylneuraminate + GD1b  (cytosol)
   Genes: NFO_RS16985 or NFO_RS20865 or NFO_RS21905
   MetaNetX MNXR85310

Genes: NFO_RS05525, NFO_RS16370, WP_019081313.1, NFO_RS16985, NFO_RS20865, NFO_RS21905